GCF_001423055 (apachecolab/GEM-Generation-Pipeline): Lipid Metabolism
Organism: an organism or community that the file does not name
5 reactions and 3 genes.
The model file names no subsystems; reactions are grouped by the subsystem or pathway that their identifiers have in BiGG, VMH, KEGG or MetaCyc, so a group may be only a fragment of its pathway.

1. 3-Methyl-2-oxopentanoate:lipoamide oxidoreductase(decarboxylating and acceptor-2-methylpropanoylating), EC 1.2.4.4
   (S)-3-Methyl-2-oxopentanoate + H+ + Lipoamide → S-(2-Methylbutanoyl)-dihydrolipoamide + CO2  (cytosol)
   Genes: WP_055785957.1 and WP_055785961.1
   MetaNetX MNXR94911

2. S-2-methylbutanoyl-CoA enzyme N6-dihydrolipoyllysine
   S-(2-Methylbutanoyl)-dihydrolipoamide + Coenzyme A ⇌ 2-Methylbutanoyl-CoA + Dihydrolipoamide  (cytosol)

3. 2-methylpropanoyl-CoA enzyme N6-dihydrolipoyllysine
   Dihydrolipoamide + Isobutyryl-CoA ⇌ S-(2-Methylpropanoyl)-dihydrolipoamide + Coenzyme A + H+  (cytosol)

4. BKDA2
   3-Methyl-2-oxobutanoate + Lipoamide → S-(2-Methylpropanoyl)-dihydrolipoamide + CO2  (cytosol)
   Genes: WP_055785957.1 and WP_055785961.1

5. NAD diphosphatase, peroxisomal
   H2O + Nicotinamide adenine dinucleotide ⇌ AMP + NMN + 2 H+  (cytosol)
   Genes: WP_055792508.1